Ralstonia solanacearum GMI1000 iRP1476 (SysBioInra/RBApy): Allantoin degradation
Organism: Ralstonia pseudosolanacearum GMI1000
3 reactions and 2 genes.

- Allantoin + H2O ⇌ proton H + Allantoate in the cytoplasm. allantoinase (EC 3.5.2.5), encoded by NoAssignment.
- H2O + Allantoate ⇌ Ureidoglycolate + Urea in the cytoplasm. Allantoate amidinohydrolase reversible (EC 3.5.3.4), encoded by RSc3274.
- Ureidoglycolate + 2 proton H + H2O → CO2 + Glyoxylate + 2 Ammonium in the cytoplasm. Ureidoglycolate_hydrolase (EC 3.5.3.19), encoded by RSc3274.

Genes: RSc3274, NoAssignment